Path2Models BMID000000141954: Fluorobenzoate degradation
Organism: Salmonella typhimurium (strain 4/74)
2 reactions and 1 gene.
The model assigns no subsystems; reactions are grouped by the KEGG pathway of their KEGG reaction, so a group may be only a fragment of its pathway. Arrows are two-way because the pipeline did not curate directions.

reaction | equation | compartment | EC | gene rule | PMID
MNXR60665_i: 4-fluoromuconolactone lactonohydrolase | H2O + 4-Fluoromuconolactone <-> 2 H(+) + maleylacetate + fluoride | intracellular | 3.1.1.45 | STM474_4146 | -
MNXR60664_i: 5-fluoromuconolactone lactonohydrolase | H2O + 5-Fluoromuconolactone <-> 2 H(+) + maleylacetate + fluoride | intracellular | 3.1.1.45 | STM474_4146 | -